One subsystem of Path2Models BMID000000141674, a genome-scale metabolic model of Methanocella conradii (strain DSM 24694 / JCM 17849 / CGMCC 1.5162 / HZ254): 8 reactions and 8 genes.
The model assigns no subsystems; reactions are grouped by the KEGG pathway of their KEGG reaction, so a group may be only a fragment of its pathway. Arrows are two-way because the pipeline did not curate directions.

1. alpha-D-Glucose 1-phosphate 1,6-phosphomutase, EC 5.4.2.10, 5.4.2.2, 5.4.2.5, 5.4.2.6, 5.4.2.8
   alpha-D-glucose 6-phosphate(2-) <-> alpha-D-glucose 1-phosphate(2-)  (intracellular)
   Genes: glmM [Mtc_1252]
   KEGG R00959

2. UDP-glucose:alpha-D-galactose-1-phosphate uridylyltransferase, EC 2.7.7.12
   alpha-D-galactose 1-phosphate(2-) + UDP-D-glucose(2-) <-> alpha-D-glucose 1-phosphate(2-) + UDP-alpha-D-galactose  (intracellular)
   Genes: MTC_RS02340 [Mtc_0468]
   KEGG R00955

3. UDP-glucose 4-epimerase, EC 5.1.3.2
   UDP-D-glucose(2-) <-> UDP-alpha-D-galactose  (intracellular)
   Genes: MTC_RS03160 [Mtc_0626] or MTC_RS07210 [Mtc_1450] or MTC_RS08740 [Mtc_1753] or MTC_RS10005 [Mtc_2008]
   KEGG R00291

4. UTP:alpha-D-galactose-1-phosphate uridylyltransferase, EC 2.7.7.10
   H(+) + diphosphate(3-) + UDP-alpha-D-galactose <-> H(+) + UTP (3-) + alpha-D-galactose 1-phosphate(2-)  (intracellular)
   Genes: MTC_RS02340 [Mtc_0468]
   KEGG R00502

5. UTP:D-Tagatose 6-phosphate 1-phosphotransferase, EC 2.7.1.11
   2 H(+) + D-tagatose 1,6-bisphosphate + UDP <-> UTP (3-) + D-tagatofuranose 6-phosphate(2-)  (intracellular)
   Genes: MTC_RS07940 [Mtc_1593] or MTC_RS12475 [Mtc_2502]
   KEGG R03238

6. ATP:D-tagatose-6-phosphate 1-phosphotransferase, EC 2.7.1.11, 2.7.1.144, 2.7.1.145, 2.7.1.56
   H(+) + D-tagatose 1,6-bisphosphate + ADP <-> ATP + D-tagatofuranose 6-phosphate(2-)  (intracellular)
   Genes: MTC_RS07940 [Mtc_1593] or MTC_RS12475 [Mtc_2502]
   KEGG R03236

7. CTP:D-Tagatose 6-phosphate 1-phosphotransferase, EC 2.7.1.11
   2 H(+) + D-tagatose 1,6-bisphosphate + CDP <-> CTP(3-) + D-tagatofuranose 6-phosphate(2-)  (intracellular)
   Genes: MTC_RS07940 [Mtc_1593] or MTC_RS12475 [Mtc_2502]
   KEGG R03237

8. ITP:D-Tagatose 6-phosphate 1-phosphotransferase, EC 2.7.1.11
   2 H(+) + D-tagatose 1,6-bisphosphate + IDP <-> ITP(3-) + D-tagatofuranose 6-phosphate(2-)  (intracellular)
   Genes: MTC_RS07940 [Mtc_1593] or MTC_RS12475 [Mtc_2502]
   KEGG R03239

Subsystem: Galactose metabolism